One subsystem of Lactobacillus plantarum strain RI-405 (Tjmoutinho/Lactobacillus), a genome-scale metabolic model of Lactiplantibacillus plantarum: 17 reactions and 18 genes.
The model file names no subsystems; reactions are grouped by the subsystem or pathway that their identifiers have in BiGG, VMH, KEGG or MetaCyc, so a group may be only a fragment of its pathway.

1. acetyl-CoA:L-serine O-acetyltransferase, EC 2.3.1.30
   Acetyl-CoA + L-Serine => CoA + O-Acetyl-L-serine  (cytosol)
   Genes: 1590_._363_._peg_._2595

2. Methylthioadenosine methylthioribohydrolase, EC 3.2.2.16, 3.2.2.9
   H2O + 5-Methylthioadenosine <=> Adenine + 5-Methylthio-D-ribose  (cytosol)
   Genes: 1590_._363_._peg_._809 and 1590_._363_._peg_._809

3. S-Adenosyl-L-homocysteine homocysteinylribohydrolase, EC 3.2.2.9
   H2O + S-Adenosyl-homocysteine <=> Adenine + S-Ribosylhomocysteine  (cytosol)
   Genes: 1590_._363_._peg_._809 and 1590_._363_._peg_._809

4. L-Cysteine hydrogen-sulfide-lyase (deaminating; pyruvate-forming), EC 4.1.99.1, 4.4.1.1, 4.4.1.28
   H2O + L-Cysteine => NH3 + Pyruvate + H+ + H2S  (cytosol)
   Genes: 1590_._363_._peg_._2596

5. O4-succinyl-L-homoserine:hydrogen sulfide S-(3-amino-3-carboxypropyl)transferase, EC 2.5.1.-, 2.5.1.48
   H2S + O-Succinyl-L-homoserine => Succinate + Homocysteine  (cytosol)
   Genes: 1590_._363_._peg_._283

6. S-Adenosyl-L-methionine:L-homocysteine S-methyltransferase, EC 2.1.1.10
   S-Adenosyl-L-methionine + Homocysteine => S-Adenosyl-homocysteine + L-Methionine + H+  (cytosol)
   Genes: 1590_._363_._peg_._2780

7. S-Adenosyl-L-homocysteine hydrolase, EC 3.3.1.1
   H2O + S-Adenosyl-homocysteine <=> Homocysteine + Adenosine  (cytosol)
   Genes: 1590_._363_._peg_._2266

8. 5-Methyltetrahydropteroyltri-L-glutamate:L-homocysteine S-methyltransferase, EC 2.1.1.14
   Homocysteine + 5-Methyltetrahydropteroyltri-L-glutamate <=> L-Methionine + Tetrahydropteroyltri-L-glutamate  (cytosol)
   Genes: 1590_._363_._peg_._1584 or 1590_._363_._peg_._1805

9. ATP:L-methionine S-adenosyltransferase, EC 2.5.1.6
   H2O + ATP + L-Methionine => Phosphate + PPi + S-Adenosyl-L-methionine + H+  (cytosol)
   Genes: 1590_._363_._peg_._2783

10. 2-keto-4-methylthiobutyrate transamination, EC 2.6.1.5, 2.6.1.57
   L-Glutamate + 4-methylthio 2-oxobutyrate <=> 2-Oxoglutarate + L-Methionine  (cytosol)
   Genes: 1590_._363_._peg_._2128

11. O-acetyl-L-homoserine:hydrogen sulfide S-(3-amino-3-carboxypropyl)transferase, EC 2.5.1.49, 4.2.99.10
   H2S + O-Acetyl-L-homoserine => Acetate + Homocysteine  (cytosol)
   Genes: 1590_._363_._peg_._283

12. O-Acetyl-L-homoserine succinate-lyase (adding cysteine), EC 2.5.1.48
   L-Cysteine + O-Acetyl-L-homoserine <=> Acetate + H+ + Cystathionine  (cytosol)
   Genes: 1590_._363_._peg_._1109

13. Acetyl-CoA:L-homoserine O-acetyltransferase, EC 2.3.1.31
   Acetyl-CoA + L-Homoserine <=> CoA + O-Acetyl-L-homoserine  (cytosol)
   Genes: 1590_._363_._peg_._2724

14. O-acetyl-L-homoserine acetate-lyase (L-homocysteine forming)
   H2S2O3 + O-Acetyl-L-homoserine + trdrd => Acetate + H+ + Sulfite + Homocysteine + trdox  (cytosol)
   Genes: 1590_._363_._peg_._283

15. 3-Mercaptolactate:NAD+ oxidoreductase, EC 1.1.1.27
   NAD + 3-Mercaptolactate <=> NADH + H+ + Mercaptopyruvate  (cytosol)
   Genes: 1590_._363_._peg_._1298 or 1590_._363_._peg_._1752 or 1590_._363_._peg_._2119 or 1590_._363_._peg_._2717 or 1590_._363_._peg_._574

16. Succinyl-CoA:L-homoserine O-succinyltransferase, EC 2.3.1.46
   Succinyl-CoA + L-Homoserine => CoA + O-Succinyl-L-homoserine  (cytosol)
   Genes: 1590_._363_._peg_._282

17. O-Succinyl-L-homoserine succinate-lyase (deaminating; 2-oxobutanoate-forming), EC 2.5.1.48, 4.3.1.-
   H2O + O-Succinyl-L-homoserine => NH3 + Succinate + H+ + 2-Oxobutyrate  (cytosol)
   Genes: 1590_._363_._peg_._1109

Genes: 1590_._363_._peg_._2595, 1590_._363_._peg_._809, 1590_._363_._peg_._2780, 1590_._363_._peg_._283, 1590_._363_._peg_._1584, 1590_._363_._peg_._1805, 1590_._363_._peg_._2596, 1590_._363_._peg_._2783, 1590_._363_._peg_._1109, 1590_._363_._peg_._2724, 1590_._363_._peg_._1298, 1590_._363_._peg_._1752, 1590_._363_._peg_._2119, 1590_._363_._peg_._2717, 1590_._363_._peg_._574, 1590_._363_._peg_._2128, 1590_._363_._peg_._2266, 1590_._363_._peg_._282

Subsystem: Cysteine and methionine metabolism